Transport, extracellular in Staphylococcus aureus RF122 (part 1 of 2)
Subsystem of AGORA2 Staphylococcus aureus RF122, a genome-scale metabolic model of Staphylococcus aureus RF122, version 2.01. It holds 185 reactions and 146 genes.

reaction | equation | compartment | EC | gene rule | PMID
2OBUTt2r: 2-Oxobutanoate transport via proton symport, reversible | 2-Oxobutanoate [extracellular space] + proton [extracellular space] <=> 2-Oxobutanoate [cytosol] + proton [cytosol] | several | - | - | -
ACALDt: Acetaldehyde Reversible Transport | Acetaldehyde [extracellular space] <=> Acetaldehyde [cytosol] | several | - | - | -
ACGApts: N-Acetyl-D-glucosamine transport via PEP:Pyr PTS | N-acetyl-D-glucosamine [extracellular space] + Phosphoenolpyruvate [cytosol] => N-acetyl-D-glucosamine 6-phosphate(2-) [cytosol] + Pyruvate [cytosol] | several | 2.7.1.69 | unknown gene and SAB_RS05090 and (SAB_RS01110 or SAB_RS08470) and (SAB_RS01110 or SAB_RS08470) | -
ACNAMabc: N-acetylneuraminic acid uptake via ABC transporter | N-acetylneuraminate [extracellular space] + ATP [cytosol] + Water [cytosol] => N-acetylneuraminate [cytosol] + ADP [cytosol] + proton [cytosol] + hydrogenphosphate [cytosol] | several | - | - | -
ACTNdiff: R acetoin diffusion | (R)-Acetoin [extracellular space] <=> (R)-Acetoin [cytosol] | several | - | - | -
ACtr: acetate transporter | Acetate [extracellular space] <=> Acetate [cytosol] | several | - | - | -
ADNCNT3tc: Adenosine Transport Cnt3 | Adenosine [extracellular space] + proton [extracellular space] <=> Adenosine [cytosol] + proton [cytosol] | several | - | SAB_RS02600 | -
AKGt2r: 2-oxoglutarate reversible transport via symport | 2-Oxoglutarate [extracellular space] + proton [extracellular space] <=> 2-Oxoglutarate [cytosol] + proton [cytosol] | several | - | SAB_RS13885 | -
ALAASPabc: L-alanyl-L-aspartate transport via ABC system | L-alanyl-L-aspartate [extracellular space] + ATP [cytosol] + Water [cytosol] => ADP [cytosol] + L-alanyl-L-aspartate [cytosol] + proton [cytosol] + hydrogenphosphate [cytosol] | several | - | (SAB_RS04585 or SAB_RS04610) or (SAB_RS04600 or SAB_RS04575) or (SAB_RS04580 or SAB_RS04605) or SAB_RS12705 or (SAB_RS00955 or SAB_RS04590) | -
ALAGLNabc: L-alanyl-L-glutamine transport via ABC system | L-alanyl-L-glutamine [extracellular space] + ATP [cytosol] + Water [cytosol] => ADP [cytosol] + L-alanyl-L-glutamine [cytosol] + proton [cytosol] + hydrogenphosphate [cytosol] | several | - | (SAB_RS04585 or SAB_RS04610) or (SAB_RS04600 or SAB_RS04575) or (SAB_RS04580 or SAB_RS04605) or SAB_RS12705 or (SAB_RS00955 or SAB_RS04590) | -
ALAGLUabc: L-alanyl-L-glutamate transport via ABC system | L-alanyl-L-glutamate [extracellular space] + ATP [cytosol] + Water [cytosol] => ADP [cytosol] + L-alanyl-L-glutamate [cytosol] + proton [cytosol] + hydrogenphosphate [cytosol] | several | - | (SAB_RS04610 or SAB_RS04585) or (SAB_RS04575 or SAB_RS04600) or (SAB_RS04580 or SAB_RS04605) or SAB_RS12705 or (SAB_RS04590 or SAB_RS00955) | -
ALAGLYabc: L-alanylglycine transport via ABC system | L-alanylglycine [extracellular space] + ATP [cytosol] + Water [cytosol] => ADP [cytosol] + L-alanylglycine [cytosol] + proton [cytosol] + hydrogenphosphate [cytosol] | several | - | (SAB_RS04610 or SAB_RS04585) or (SAB_RS04600 or SAB_RS04575) or (SAB_RS04580 or SAB_RS04605) or SAB_RS12705 or (SAB_RS04590 or SAB_RS00955) | -
ALAHISabc: L-alanyl-L-histidine transport via ABC system | L-alanyl-L-histidine [extracellular space] + ATP [cytosol] + Water [cytosol] => ADP [cytosol] + L-alanyl-L-histidine [cytosol] + proton [cytosol] + hydrogenphosphate [cytosol] | several | - | (SAB_RS04610 or SAB_RS04585) or (SAB_RS04600 or SAB_RS04575) or (SAB_RS04605 or SAB_RS04580) or SAB_RS12705 or (SAB_RS04590 or SAB_RS00955) | -
ALALEUabc: L-alanyl-L-leucine transport via ABC system | L-alanyl-L-leucine [extracellular space] + ATP [cytosol] + Water [cytosol] => ADP [cytosol] + L-alanyl-L-leucine [cytosol] + proton [cytosol] + hydrogenphosphate [cytosol] | several | - | (SAB_RS04585 or SAB_RS04610) or (SAB_RS04575 or SAB_RS04600) or (SAB_RS04580 or SAB_RS04605) or SAB_RS12705 or (SAB_RS04590 or SAB_RS00955) | -
ALAPAT4te: Transport of Alanine via Pat4 | L-alanine [extracellular space] <=> L-alanine [cytosol] | several | - | 273036.3.1512.peg or 273036.3.2256.peg | -
ALATHRabc: L-alanyl-L-threonine transport via ABC system | L-alanyl-L-threonine [extracellular space] + ATP [cytosol] + Water [cytosol] => ADP [cytosol] + L-alanyl-L-threonine [cytosol] + proton [cytosol] + hydrogenphosphate [cytosol] | several | - | (SAB_RS04585 or SAB_RS04610) or (SAB_RS04600 or SAB_RS04575) or (SAB_RS04580 or SAB_RS04605) or SAB_RS12705 or (SAB_RS04590 or SAB_RS00955) | -
ALAt2: L-alanine transport in via proton symport | L-alanine [extracellular space] + proton [extracellular space] => L-alanine [cytosol] + proton [cytosol] | several | - | SAB_RS06540 | -
ALAt4: Alanine-Sodium Symporter | L-alanine [extracellular space] + Sodium [extracellular space] => L-alanine [cytosol] + Sodium [cytosol] | several | - | SAB_RS04700 | -
ARBTpts: arbutin transport via PEP:Pyr PTS | Arbutin [extracellular space] + Phosphoenolpyruvate [cytosol] => Arbutin 6-phosphate [cytosol] + Pyruvate [cytosol] | several | - | unknown genes and SAB_RS05090 and unknown gene | -
ARBabc: L-arabinose transport via ABC system | L-arabinose [extracellular space] + ATP [cytosol] + Water [cytosol] => ADP [cytosol] + L-arabinose [cytosol] + proton [cytosol] + hydrogenphosphate [cytosol] | several | 3.6.3.17 | SAB_RS00820 | -
ARGabc: L-arginine transport via ABC system | L-arginine [extracellular space] + ATP [cytosol] + Water [cytosol] => ADP [cytosol] + L-arginine [cytosol] + proton [cytosol] + hydrogenphosphate [cytosol] | several | 3.6.3.21 | 273036.3.1735_30.peg | -
r1667: Y+Lat2 Utilized Transport | L-arginine [extracellular space] + Ornithine [cytosol] <=> L-arginine [cytosol] + Ornithine [extracellular space] | several | - | 273036.3.1274.peg or 273036.3.2436.peg | -
ARSENBabc: arsenobetaine transport in via ABC system | Arsenobetaine [extracellular space] + ATP [cytosol] + Water [cytosol] => ADP [cytosol] + Arsenobetaine [cytosol] + proton [cytosol] + hydrogenphosphate [cytosol] | several | - | SAB_RS03645 and unknown genes | -
ARSENBt2: arsenobetaine transport in via proton symport | Arsenobetaine [extracellular space] + proton [extracellular space] <=> Arsenobetaine [cytosol] + proton [cytosol] | several | - | SAB_RS11225 or SAB_RS06500 | -
ASO3t: arsenite transport via diffusion | arsenite [extracellular space] <=> arsenite [cytosol] | several | - | SAB_RS08725 | -
ASO4t: Arsenate transport via permease | arsenate [extracellular space] <=> arsenate [cytosol] | several | - | SAB_RS08725 | -
ASPt2r: L-aspartate reversible transport via proton symport | L-aspartate [extracellular space] + proton [extracellular space] <=> L-aspartate [cytosol] + proton [cytosol] | several | - | SAB_RS12235 | -
BTNabc: Biotin transport via ABC system | ATP [cytosol] + Biotin [extracellular space] + Water [cytosol] => ADP [cytosol] + Biotin [cytosol] + proton [cytosol] + hydrogenphosphate [cytosol] | several | - | 273036.3.2107_16.peg | -
BZAMt2r: Benzamide transport via proton symport | Benzamide [extracellular space] + proton [extracellular space] <=> Benzamide [cytosol] + proton [cytosol] | several | - | - | -
BZte: beta-glucuronidase reaction product export Benzoate | benzoate [cytosol] => benzoate [extracellular space] | several | - | - | -
CAt4i: Calcium transport via proton antiport, irreversible | calcium(2+) [extracellular space] + proton [cytosol] => calcium(2+) [cytosol] + proton [extracellular space] | several | - | - | -
CD2abc1: cadmium transport out via ABC system | ATP [cytosol] + Cadmium [cytosol] + Water [cytosol] => ADP [cytosol] + Cadmium [extracellular space] + proton [cytosol] + hydrogenphosphate [cytosol] | several | 3.6.3.3, 3.6.3.46 | SAB_RS13130 | -
CGLYabc: L-cysteinylglycine transport via ABC system | ATP [cytosol] + L-cysteinylglycine [extracellular space] + Water [cytosol] => ADP [cytosol] + L-cysteinylglycine [cytosol] + proton [cytosol] + hydrogenphosphate [cytosol] | several | - | (SAB_RS04610 or SAB_RS04585) or (SAB_RS04575 or SAB_RS04600) or (SAB_RS04605 or SAB_RS04580) or SAB_RS12705 or (SAB_RS00955 or SAB_RS04590) | -
CHLabc: choline transport via ABC system | ATP [cytosol] + Choline [extracellular space] + Water [cytosol] => ADP [cytosol] + Choline [cytosol] + proton [cytosol] + hydrogenphosphate [cytosol] | several | - | (SAB_RS12600 and SAB_RS12590 and SAB_RS12585 and SAB_RS12595) or SAB_RS03650 | -
CHLt2r: choline transport via proton symport, reversible | Choline [extracellular space] + proton [extracellular space] <=> Choline [cytosol] + proton [cytosol] | several | - | SAB_RS13430 | -
CHOLabc: Choline ABC transport | ATP [cytosol] + Choline sulfate [extracellular space] + Water [cytosol] => ADP [cytosol] + Choline sulfate [cytosol] + proton [cytosol] + hydrogenphosphate [cytosol] | several | - | SAB_RS12590 and SAB_RS12585 and SAB_RS12595 and SAB_RS12600 | -
CO2t: CO2 Transporter via Diffusion | Carbon dioxide [extracellular space] <=> Carbon dioxide [cytosol] | several | - | - | -
COBALTt5: cobalt transport in/out via permease (no H+) | Co2+ [cytosol] <=> Co2+ [extracellular space] | several | - | SAB_RS12205 or SAB_RS12040 | -
CRNabc: L-carnitine transport via ABC system | ATP [cytosol] + L-Carnitine [extracellular space] + Water [cytosol] => ADP [cytosol] + L-Carnitine [cytosol] + proton [cytosol] + hydrogenphosphate [cytosol] | several | - | SAB_RS12600 and SAB_RS12595 and SAB_RS12590 and SAB_RS12585 | -
CTBTabc: Crotono-betaine ABC transport | ATP [cytosol] + crotonobetaine [extracellular space] + Water [cytosol] => ADP [cytosol] + crotonobetaine [cytosol] + proton [cytosol] + hydrogenphosphate [cytosol] | several | - | unknown gene and SAB_RS03645 and unknown gene | -
CYSabc: L-cysteine transport via ABC system | ATP [cytosol] + L-cysteine [extracellular space] + Water [cytosol] => ADP [cytosol] + L-cysteine [cytosol] + proton [cytosol] + hydrogenphosphate [cytosol] | several | 3.6.3.21 | 273036.3.2231_19.peg | -
CYTDt2: cytidine transport in via proton symport | Cytidine [extracellular space] + proton [extracellular space] => Cytidine [cytosol] + proton [cytosol] | several | - | SAB_RS02600 | -
CYTDt4: Cytidine Transport in via Sodium Symport | Cytidine [extracellular space] + Sodium [extracellular space] => Cytidine [cytosol] + Sodium [cytosol] | several | - | SAB_RS01360 | -
DACTt3: diacetyl transport out via proton antiport | Diacetyl [cytosol] + proton [extracellular space] => Diacetyl [extracellular space] + proton [cytosol] | several | - | - | -
DADNt2r: deoxyadenosine transport in via proton symport reversible | 2-deoxyadenosine [extracellular space] + proton [extracellular space] <=> 2-deoxyadenosine [cytosol] + proton [cytosol] | several | - | SAB_RS02600 and unknown gene | -
DALAt2r: D-Alanine Transport via Proton Symport | D-alanine [extracellular space] + proton [extracellular space] <=> D-alanine [cytosol] + proton [cytosol] | several | - | (SAB_RS08310 or SAB_RS12535) or SAB_RS06540 or (unknown gene and (SAB_RS12535 or SAB_RS08310)) | -
DCYTt2r: deoxycytidine transport in via proton symport reversible | Deoxycytidine [extracellular space] + proton [extracellular space] <=> Deoxycytidine [cytosol] + proton [cytosol] | several | - | SAB_RS02600 | -
DFDCYTDabc: Gemcitabine (2,2-difluorodeoxycytidine) Purine nucleoside ABC transporter | ATP [cytosol] + Gemcitabine [extracellular space] + Water [cytosol] => ADP [cytosol] + Gemcitabine [cytosol] + proton [cytosol] + hydrogenphosphate [cytosol] | several | - | - | -
DFDURIte: 2,2-Difluorodeoxyuridine export | 2,2-Difluorodeoxyuridine [cytosol] => 2,2-Difluorodeoxyuridine [extracellular space] | several | - | - | -
DGSNt2: deoxyguanosine transport in via proton symport | Deoxyguanosine [extracellular space] + proton [extracellular space] => Deoxyguanosine [cytosol] + proton [cytosol] | several | - | SAB_RS02600 | -
DINSt2: deoxyinosine transport in via proton symport | Deoxyinosine [extracellular space] + proton [extracellular space] => Deoxyinosine [cytosol] + proton [cytosol] | several | - | SAB_RS02600 | -
DRIBabc: Deoxyribose transport via ABC system | ATP [cytosol] + 2-deoxy-D-ribose [extracellular space] + Water [cytosol] => ADP [cytosol] + 2-deoxy-D-ribose [cytosol] + proton [cytosol] + hydrogenphosphate [cytosol] | several | - | unknown gene and SAB_RS01135 and unknown genes | -
DSERt2r: d_Serine transport via proton symport | proton [extracellular space] + D-serine [extracellular space] <=> proton [cytosol] + D-serine [cytosol] | several | - | SAB_RS08310 or SAB_RS12535 | -
DURIt2: deoxyuridine transport in via proton symport | Deoxyuridine [extracellular space] + proton [extracellular space] => Deoxyuridine [cytosol] + proton [cytosol] | several | - | SAB_RS02600 | -
D_LACt2: D-Lactate Transport via Proton Symport | proton [extracellular space] + D-lactate [extracellular space] <=> proton [cytosol] + D-lactate [cytosol] | several | - | - | -
ETOHt2r: ethanol reversible transport via proton symport | Ethanol [extracellular space] + proton [extracellular space] <=> Ethanol [cytosol] + proton [cytosol] | several | - | - | -
F1PPt: Fucose 1-phosphate transport via phosphate antiport | L-Fucose 1-phosphate [extracellular space] + 2 hydrogenphosphate [cytosol] <=> L-Fucose 1-phosphate [cytosol] + 2 hydrogenphosphate [extracellular space] | several | - | SAB_RS00865 | -
FE2abc: iron (II) transport via ABC system | ATP [cytosol] + Fe2+ [extracellular space] + Water [cytosol] => ADP [cytosol] + Fe2+ [cytosol] + proton [cytosol] + hydrogenphosphate [cytosol] | several | - | SAB_RS13265 or SAB_RS13090 | -
FE3abc: iron (III) transport via ABC system | ATP [cytosol] + Fe3+ [extracellular space] + Water [cytosol] => ADP [cytosol] + Fe3+ [cytosol] + proton [cytosol] + hydrogenphosphate [cytosol] | several | 3.6.3.30 | - | -
FE3t4: iron III transport | Fe3+ [extracellular space] => Fe3+ [cytosol] | several | - | unknown gene and SAB_RS01570 | -
FECRMabc: Ferrichrome transport via ABC module | ATP [cytosol] + Ferrichrome [extracellular space] + Water [cytosol] => ADP [cytosol] + Ferrichrome [cytosol] + proton [cytosol] + hydrogenphosphate [cytosol] | several | - | ((SAB_RS03705 or SAB_RS03710) and unknown gene and SAB_RS03720) or (SAB_RS03260 and unknown genes or (SAB_RS11170 and SAB_RS11175) or (SAB_RS00305 or SAB_RS11180) | -
FEDCabc: iron (III) dicitrate transport via ABC system | ATP [cytosol] + 2 Citrate [extracellular space] + Fe3+ [extracellular space] + Water [cytosol] => ADP [cytosol] + 2 Citrate [cytosol] + Fe3+ [cytosol] + proton [cytosol] + hydrogenphosphate [cytosol] | several | - | SAB_RS03075 | -
FOLABCCte: Folate Transport by ABCa11 | ATP [cytosol] + Folate [cytosol] + Water [cytosol] => ADP [cytosol] + Folate [extracellular space] + proton [cytosol] + hydrogenphosphate [cytosol] | several | - | 273036.3.2048_26.peg or 273036.3.2049_27.peg or 273036.3.2050_27.peg | -
FORt2r: formate transport in via proton symport | Formate [extracellular space] + proton [extracellular space] <=> Formate [cytosol] + proton [cytosol] | several | - | SAB_RS12330 or SAB_RS01315 | -
FRUpts: D-fructose transport via PEP:Pyr PTS | D-Fructose [extracellular space] + Phosphoenolpyruvate [cytosol] => D-Fructose 1-phosphate [cytosol] + Pyruvate [cytosol] | several | - | SAB_RS03525 and unknown gene and SAB_RS05090 and SAB_RS03525 and SAB_RS03525 | -
G6Pt6_2: Glucose-6-phosphate transport via phosphate antiport | D-Glucose 6-phosphate [extracellular space] + 2 hydrogenphosphate [cytosol] => D-Glucose 6-phosphate [cytosol] + 2 hydrogenphosphate [extracellular space] | several | - | SAB_RS00865 | -
GALTpts: Galactitol transport via PEP:Pyr PTS | galactitol [extracellular space] + Phosphoenolpyruvate [cytosol] => Galactitol 1-phosphate [cytosol] + Pyruvate [cytosol] | several | - | SAB_RS01010 and unknown gene and SAB_RS05090 and SAB_RS01020 and unknown gene | -
GALabc: D-galactose transport via ABC system | ATP [cytosol] + D-Galactose [extracellular space] + Water [cytosol] => ADP [cytosol] + D-Galactose [cytosol] + proton [cytosol] + hydrogenphosphate [cytosol] | several | 3.6.3.17 | - | -
GAMpts: D-glucosamine transport via PEP:Pyr PTS | D-Glucosamine [extracellular space] + Phosphoenolpyruvate [cytosol] => D-Glucosamine 6-phosphate [cytosol] + Pyruvate [cytosol] | several | - | SAB_RS05090 and unknown gene | -
GBBTNabc: gbbtn[c] ABC transport | ATP [cytosol] + gamma-butyrobetaine [extracellular space] + Water [cytosol] => ADP [cytosol] + gamma-butyrobetaine [cytosol] + proton [cytosol] + hydrogenphosphate [cytosol] | several | - | unknown gene and SAB_RS03645 and unknown gene | -
GLCNt2r: D-gluconate transport via proton symport, reversible | D-gluconate [extracellular space] + proton [extracellular space] <=> D-gluconate [cytosol] + proton [cytosol] | several | - | SAB_RS12845 | -
GLCabc: D-glucose transport via ABC system | ATP [cytosol] + D-glucose [extracellular space] + Water [cytosol] => ADP [cytosol] + D-glucose [cytosol] + proton [cytosol] + hydrogenphosphate [cytosol] | several | 3.6.3.17 | SAB_RS00820 | -
GLCpts: D-glucose transport via PEP:Pyr PTS | D-glucose [extracellular space] + Phosphoenolpyruvate [cytosol] => D-Glucose 6-phosphate [cytosol] + Pyruvate [cytosol] | several | - | ((SAB_RS00695 or SAB_RS13025) and (SAB_RS00695 or SAB_RS13025 or SAB_RS06880) and (SAB_RS13025 or SAB_RS00695)) or ((SAB_RS00695 or SAB_RS13025) and SAB_RS05090 and unknown gene and (SAB_RS00695 or SAB_RS13025) and (SAB_RS13025 or SAB_RS00695 or SAB_RS06880)) | -
GLNabc: L-glutamine transport via ABC system | ATP [cytosol] + L-glutamine [extracellular space] + Water [cytosol] => ADP [cytosol] + L-glutamine [cytosol] + proton [cytosol] + hydrogenphosphate [cytosol] | several | 3.6.3.21 | 273036.3.1734_24.peg | -
GLUabc: L-glutamate transport via ABC system | ATP [cytosol] + L-glutamate [extracellular space] + Water [cytosol] => ADP [cytosol] + L-glutamate [cytosol] + proton [cytosol] + hydrogenphosphate [cytosol] | several | 3.6.3.21 | SAB_RS09580 | -
GLUt2r: L-glutamate transport via proton symport, reversible | L-glutamate [extracellular space] + proton [extracellular space] <=> L-glutamate [cytosol] + proton [cytosol] | several | - | SAB_RS12235 | -
GLYASNabc: Glycyl-L-asparagine transport via ABC system | ATP [cytosol] + Glycyl-L-asparagine [extracellular space] + Water [cytosol] => ADP [cytosol] + Glycyl-L-asparagine [cytosol] + proton [cytosol] + hydrogenphosphate [cytosol] | several | - | (SAB_RS04585 or SAB_RS04610) or (SAB_RS04600 or SAB_RS04575) or (SAB_RS04605 or SAB_RS04580) or SAB_RS12705 or (SAB_RS00955 or SAB_RS04590) | -
GLYASPabc: Glycyl-L-aspartate transport via ABC system | ATP [cytosol] + Glycyl-L-aspartate [extracellular space] + Water [cytosol] => ADP [cytosol] + Glycyl-L-aspartate [cytosol] + proton [cytosol] + hydrogenphosphate [cytosol] | several | - | (SAB_RS04585 or SAB_RS04610) or (SAB_RS04575 or SAB_RS04600) or (SAB_RS04580 or SAB_RS04605) or SAB_RS12705 or (SAB_RS04590 or SAB_RS00955) | -
GLYBabc: Glycine betaine transport via ABC system | ATP [cytosol] + glycine betaine [extracellular space] + Water [cytosol] => ADP [cytosol] + glycine betaine [cytosol] + proton [cytosol] + hydrogenphosphate [cytosol] | several | - | unknown genes and SAB_RS03645) or SAB_RS03645 | -
GLYBt2r: Glycine betaine transport via proton symport, reversible | glycine betaine [extracellular space] + proton [extracellular space] <=> glycine betaine [cytosol] + proton [cytosol] | several | - | SAB_RS06500 or SAB_RS11225 | -
GLYC3Pti: glycerol-3-phosphate transport in via proton symport irreversible | Glycerol 3-phosphate [extracellular space] + proton [extracellular space] => Glycerol 3-phosphate [cytosol] + proton [cytosol] | several | - | SAB_RS01540 | -
GLYCYSabc: Gly-Cys ABC transporter | ATP [cytosol] + Gly-Cys [extracellular space] + Water [cytosol] => ADP [cytosol] + Gly-Cys [cytosol] + proton [cytosol] + hydrogenphosphate [cytosol] | several | - | (SAB_RS04585 or SAB_RS04610) or (SAB_RS04575 or SAB_RS04600) or (SAB_RS04605 or SAB_RS04580) or SAB_RS12705 or (SAB_RS00955 or SAB_RS04590) | -
GLYCt: Glycerol Transport via Channel | Glycerol [cytosol] <=> Glycerol [extracellular space] | several | - | SAB_RS06225 | -
GLYGLNabc: Glycyl-L-glutamine transport via ABC system | ATP [cytosol] + Glycyl-L-glutamine [extracellular space] + Water [cytosol] => ADP [cytosol] + Glycyl-L-glutamine [cytosol] + proton [cytosol] + hydrogenphosphate [cytosol] | several | - | (SAB_RS04610 or SAB_RS04585) or (SAB_RS04600 or SAB_RS04575) or (SAB_RS04580 or SAB_RS04605) or SAB_RS12705 or (SAB_RS04590 or SAB_RS00955) | -
GLYGLUabc: Glycyl-L-glutamate transport via ABC system | ATP [cytosol] + Glycyl-L-glutamate [extracellular space] + Water [cytosol] => ADP [cytosol] + Glycyl-L-glutamate [cytosol] + proton [cytosol] + hydrogenphosphate [cytosol] | several | - | (SAB_RS04585 or SAB_RS04610) or (SAB_RS04600 or SAB_RS04575) or (SAB_RS04605 or SAB_RS04580) or SAB_RS12705 or (SAB_RS00955 or SAB_RS04590) | -
GLYLEUPEPT1tc: Transport of Glycylleucine by the Apical Pept1 Amino Acid Transporters | Glycylleucine [extracellular space] + proton [extracellular space] => Glycylleucine [cytosol] + proton [cytosol] | several | - | (SAB_RS04585 or SAB_RS04610) or (SAB_RS04600 or SAB_RS04575) or (SAB_RS04605 or SAB_RS04580) or SAB_RS12705 or (SAB_RS00955 or SAB_RS04590) | -
GLYMETabc: Glycyl-L-methionine transport via ABC system | ATP [cytosol] + Glycyl-L-methionine [extracellular space] + Water [cytosol] => ADP [cytosol] + Glycyl-L-methionine [cytosol] + proton [cytosol] + hydrogenphosphate [cytosol] | several | - | (SAB_RS04610 or SAB_RS04585) or (SAB_RS04575 or SAB_RS04600) or (SAB_RS04580 or SAB_RS04605) or SAB_RS12705 or (SAB_RS00955 or SAB_RS04590) | -
GLYPHEabc: Glycyl-L-phenylalanine transport via ABC system | ATP [cytosol] + Glycylphenylalanine [extracellular space] + Water [cytosol] => ADP [cytosol] + Glycylphenylalanine [cytosol] + proton [cytosol] + hydrogenphosphate [cytosol] | several | - | (SAB_RS04585 or SAB_RS04610) or (SAB_RS04575 or SAB_RS04600) or (SAB_RS04580 or SAB_RS04605) or SAB_RS12705 or (SAB_RS00955 or SAB_RS04590) | -